Pathway: Metabolic pathways - Pteropus vampyrus (large flying fox) (part 9 of 14)
KEGG pathway pvp01100
Organism: Pteropus vampyrus (large flying fox) (Eukaryotes > Animals > Mammals > Chiroptera)
The steps and any description are KEGG's general ones. This genome's genes are matched to them by orthology.

Further reactions
- Tetrahydrofolate <=> 5,10-Methenyltetrahydrofolate. 5'-Phosphoribosylglycinamide + 5,10-Methenyltetrahydrofolate + H2O <=> 5'-Phosphoribosyl-N-formylglycinamide + Tetrahydrofolate (R04326, EC 2.1.2.2). Catalysed by phosphoribosylamine--glycine ligase / phosphoribosylglycinamide formyltransferase / phosphoribosylformylglycinamidine cyclo-ligase: GART.
- Folate <=> Tetrahydrofolate. Tetrahydrofolate + 2 NADP+ <=> Folate + 2 NADPH + 2 H+ (R00940, EC 1.5.1.3). Catalysed by dihydrofolate reductase: DHFR.
- Dihydrofolate <=> Folate. Dihydrofolate + NADP+ <=> Folate + NADPH + H+ (R02236, EC 1.5.1.3). Catalysed by dihydrofolate reductase: DHFR.
- L-Methionine <=> 4-Methylthio-2-oxobutanoic acid. L-Methionine + H2O + Oxygen <=> 4-Methylthio-2-oxobutanoic acid + Ammonia + Hydrogen peroxide (R00648, EC 1.4.3.2). Catalysed by L-amino-acid oxidase: IL4I1, 105304057.
- Methanethiol <=> Hydrogen sulfide. Methanethiol + Oxygen + H2O <=> Hydrogen sulfide + Formaldehyde + Hydrogen peroxide (R01851, EC 1.8.3.4). Catalysed by methanethiol oxidase: SELENBP1 (105303841).
- Thiosulfate <=> Sulfite. Thiosulfate + Cyanide ion <=> Sulfite + Thiocyanate (R01931, EC 2.8.1.1). Catalysed by thiosulfate/3-mercaptopyruvate sulfurtransferase: TST, MPST.
- ADP <=> AMP. ADP + H2O <=> AMP + Orthophosphate (R00122, EC 3.6.1.5). Catalysed by apyrase: ENTPD3, ENTPD8, ENTPD1.
- AMP <=> Adenosine. ATP + Adenosine <=> ADP + AMP (R00185, EC 2.7.1.20). Catalysed by adenosine kinase: ADK (105288966).
- Adenosine <=> Adenine. Adenosine + Orthophosphate <=> Adenine + alpha-D-Ribose 1-phosphate (R01561, EC 2.4.2.1). Catalysed by purine-nucleoside phosphorylase: PNP; purine-nucleoside/S-methyl-5'-thioadenosine phosphorylase / adenosine deaminase: LACC1.
- AMP <=> Adenine. AMP + Diphosphate <=> Adenine + 5-Phospho-alpha-D-ribose 1-diphosphate (R00190, EC 2.4.2.7). Catalysed by adenine phosphoribosyltransferase: APRT (105299914).
- P1,P4-Bis(5'-adenosyl)tetraphosphate <=> ATP. P1,P4-Bis(5'-adenosyl)tetraphosphate + H2O <=> ATP + AMP (R00184, EC 3.6.1.17). Catalysed by bis(5'-nucleosidyl)-tetraphosphatase: NUDT2 (105306425).
- ATP <=> AMP. ATP + H2O <=> AMP + Diphosphate (R00087, EC 3.6.1.9). Catalysed by ectonucleotide pyrophosphatase/phosphodiesterase family member 1/3: ENPP3, ENPP1.
- ATP <=> 3',5'-Cyclic AMP. ATP <=> 3',5'-Cyclic AMP + Diphosphate (R00089, EC 4.6.1.1). Catalysed by adenylate cyclase 1: 105308299; adenylate cyclase 2: ADCY2; adenylate cyclase 3: ADCY3; adenylate cyclase 4: ADCY4; adenylate cyclase 5: ADCY5; adenylate cyclase 6: ADCY6; adenylate cyclase 7: ADCY7; adenylate cyclase 8: ADCY8; adenylate cyclase 9: ADCY9; adenylate cyclase 10: 105288555, ADCY10.
- 3',5'-Cyclic AMP <=> AMP. 3',5'-Cyclic AMP + H2O <=> AMP (R00191, EC 3.1.4.17, 3.1.4.53). Catalysed by cAMP-specific phosphodiesterase 4: PDE4C (105296601), PDE4B (105298365), 105299350, PDE4A (105305599); cGMP-inhibited 3',5'-cyclic phosphodiesterase B: PDE3B; dual 3',5'-cyclic-AMP and -GMP phosphodiesterase 11: PDE11A; calcium/calmodulin-dependent 3',5'-cyclic nucleotide phosphodiesterase: PDE1A, PDE1C, PDE1B; cGMP-dependent 3',5'-cyclic phosphodiesterase: PDE2A; high affinity cAMP-specific 3',5'-cyclic phosphodiesterase 7: PDE7B (105289524), PDE7A (105295066); high affinity cAMP-specific and IBMX-insensitive 3',5'-cyclic phosphodiesterase 8: PDE8B (105302190), PDE8A (105302891); cAMP and cAMP-inhibited cGMP 3',5'-cyclic phosphodiesterase 10: PDE10A; cGMP-inhibited 3',5'-cyclic phosphodiesterase A: 105306548.
- dATP <=> dADP. dATP + Pyruvate <=> dADP + Phosphoenolpyruvate (R01138, EC 2.7.1.40). Catalysed by pyruvate kinase: PKM; pyruvate kinase isozymes R/L: PKLR.
- dADP <=> dAMP. ATP + dAMP <=> ADP + dADP (R01547, EC 2.7.4.3). Catalysed by adenylate kinase: AK5, AK2, AK1, AK4, AK8, AK7, 111747536; adenylate kinase: AK6; adenylate/nucleoside-diphosphate kinase: AK9.
- dAMP <=> Deoxyadenosine. dAMP + H2O <=> Deoxyadenosine + Orthophosphate (R02088, EC 3.1.3.5, 3.1.3.89). Catalysed by 5'-nucleotidase: 105289824, NT5M, 105294543, 105309667, NT5C1A; 5'-deoxynucleotidase: HDDC2; 5'-nucleotidase: NT5E.
- Deoxyadenosine <=> Deoxyinosine. Deoxyadenosine + H2O <=> Deoxyinosine + Ammonia (R02556, EC 3.5.4.4). Catalysed by adenosine deaminase: ADA; adenosine deaminase CECR1: ADA2.
- Deoxyadenosine <=> Adenine. Deoxyadenosine + Orthophosphate <=> Adenine + 2-Deoxy-D-ribose 1-phosphate (R02557, EC 2.4.2.1). Catalysed by purine-nucleoside phosphorylase: PNP.
- dAMP <=> Deoxyadenosine. ATP + Deoxyadenosine <=> ADP + dAMP (R02089, EC 2.7.1.76). Catalysed by deoxycitidine/deoxyadenosine/deoxyguanosine kinase: DCK.
- Sulfite <=> Sulfate. Sulfite + Oxygen + H2O <=> Sulfate + Hydrogen peroxide (R00533, EC 1.8.3.1). Catalysed by sulfite oxidase: SUOX (105302598).
- Hydrogen sulfide <=> S-Sulfanylglutathione. Hydrogen sulfide + Glutathione + Quinone <=> S-Sulfanylglutathione + Hydroquinone (R11929, EC 1.8.5.8). Catalysed by eukaryotic sulfide quinone oxidoreductase: SQOR (105288724).
- S-Sulfanylglutathione <=> Sulfite. S-Sulfanylglutathione + Oxygen + H2O <=> Glutathione + Sulfite (R08678, EC 1.13.11.18). Catalysed by sulfur dioxygenase: ETHE1 (105297382).
- Cob(I)yrinate a,c diamide <=> Adenosyl cobyrinate a,c diamide. Cob(I)yrinate a,c diamide + ATP <=> Adenosyl cobyrinate a,c diamide + Triphosphate (R05220, EC 2.5.1.17). Catalysed by cob(I)alamin adenosyltransferase: MMAB.
- 1-(5'-Phosphoribosyl)-5-amino-4-imidazolecarboxamide <=> 5-Amino-4-imidazolecarboxyamide. 1-(5'-Phosphoribosyl)-5-amino-4-imidazolecarboxamide + Diphosphate <=> 5-Amino-4-imidazolecarboxyamide + 5-Phospho-alpha-D-ribose 1-diphosphate (R04378, EC 2.4.2.7). Catalysed by adenine phosphoribosyltransferase: APRT.
- Hypoxanthine <=> Deoxyinosine. Deoxyinosine + Orthophosphate <=> Hypoxanthine + 2-Deoxy-D-ribose 1-phosphate (R02748, EC 2.4.2.1). Catalysed by purine-nucleoside phosphorylase: PNP.
- IMP <=> Hypoxanthine. IMP + Diphosphate <=> Hypoxanthine + 5-Phospho-alpha-D-ribose 1-diphosphate (R01132, EC 2.4.2.8). Catalysed by hypoxanthine phosphoribosyltransferase: HPRT1.
- IMP <=> GMP. IMP + Ammonia + NADP+ <=> GMP + NADPH + H+ (R01134, EC 1.7.1.7). Catalysed by GMP reductase: GMPR (105293941), GMPR2 (105309390).
- Dimethylallyl diphosphate <=> tRNA containing 6-isopentenyladenosine. Dimethylallyl diphosphate + tRNA adenine <=> Diphosphate + tRNA containing 6-isopentenyladenosine (R01122, EC 2.5.1.75). Catalysed by tRNA dimethylallyltransferase: TRIT1 (105310346).
- 3-Methyl-2-oxobutanoic acid <=> [Dihydrolipoyllysine-residue (2-methylpropanoyl)transferase] S-(2-methylpropanoyl)dihydrolipoyllysine. 3-Methyl-2-oxobutanoic acid + Enzyme N6-(lipoyl)lysine <=> [Dihydrolipoyllysine-residue (2-methylpropanoyl)transferase] S-(2-methylpropanoyl)dihydrolipoyllysine + CO2 (R01701, EC 1.2.4.4). Catalysed by 2-oxoisovalerate dehydrogenase E1 component subunit alpha: BCKDHA; 2-oxoisovalerate dehydrogenase E1 component subunit beta: BCKDHB.
- 2-Oxobutanoate <=> 2-(alpha-Hydroxypropyl)thiamine diphosphate. 2-Oxobutanoate + Thiamin diphosphate <=> 2-(alpha-Hydroxypropyl)thiamine diphosphate + CO2 (R10996, EC 1.2.4.4). Catalysed by 2-oxoisovalerate dehydrogenase E1 component subunit alpha: BCKDHA; 2-oxoisovalerate dehydrogenase E1 component subunit beta: BCKDHB.
- 2-(alpha-Hydroxypropyl)thiamine diphosphate <=> Enzyme N6-(S-propyldihydrolipoyl)lysine. 2-(alpha-Hydroxypropyl)thiamine diphosphate + Enzyme N6-(lipoyl)lysine <=> Enzyme N6-(S-propyldihydrolipoyl)lysine + Thiamin diphosphate (R10997, EC 1.2.4.4). Catalysed by 2-oxoisovalerate dehydrogenase E1 component subunit alpha: BCKDHA; 2-oxoisovalerate dehydrogenase E1 component subunit beta: BCKDHB.
- (S)-3-Methyl-2-oxopentanoic acid <=> [Dihydrolipoyllysine-residue (2-methylpropanoyl)transferase] S-(2-methylbutanoyl)dihydrolipoyllysine. (S)-3-Methyl-2-oxopentanoic acid + Enzyme N6-(lipoyl)lysine <=> [Dihydrolipoyllysine-residue (2-methylpropanoyl)transferase] S-(2-methylbutanoyl)dihydrolipoyllysine + CO2 (R04225, EC 1.2.4.4). Catalysed by 2-oxoisovalerate dehydrogenase E1 component subunit alpha: BCKDHA; 2-oxoisovalerate dehydrogenase E1 component subunit beta: BCKDHB.
- (S)-2-Methylbutanoyl-CoA <=> [Dihydrolipoyllysine-residue (2-methylpropanoyl)transferase] S-(2-methylbutanoyl)dihydrolipoyllysine. (S)-2-Methylbutanoyl-CoA + Enzyme N6-(dihydrolipoyl)lysine <=> CoA + [Dihydrolipoyllysine-residue (2-methylpropanoyl)transferase] S-(2-methylbutanoyl)dihydrolipoyllysine (R03174, EC 2.3.1.168). Catalysed by 2-oxoisovalerate dehydrogenase E2 component (dihydrolipoyl transacylase): DBT.
- D-Fructose <=> D-Fructose 6-phosphate. ATP + D-Fructose <=> ADP + D-Fructose 6-phosphate (R00760, EC 2.7.1.1). Catalysed by hexokinase: HK2, HK3, HKDC1, 105300133.
- D-Fructose <=> D-Fructose 1-phosphate. ATP + D-Fructose <=> ADP + D-Fructose 1-phosphate (R00866, EC 2.7.1.3). Catalysed by ketohexokinase: KHK (105289740).
- D-Fructose 1-phosphate <=> Glycerone phosphate. D-Fructose 1-phosphate <=> Glycerone phosphate + D-Glyceraldehyde (R02568, EC 4.1.2.13). Catalysed by fructose-bisphosphate aldolase, class I: ALDOC, ALDOB, ALDOA.
- alpha-D-Glucose <=> beta-D-Glucose (R01602, EC 5.1.3.3). Catalysed by aldose 1-epimerase: GALM.
- beta-D-Glucose <=> beta-D-Glucose 6-phosphate. ATP + beta-D-Glucose <=> ADP + beta-D-Glucose 6-phosphate (R01600, EC 2.7.1.1, 2.7.1.2). Catalysed by hexokinase: HK2, HK3, HKDC1, 105300133; glucokinase: GCK.
- beta-D-Glucose <=> beta-D-Glucose 6-phosphate. beta-D-Glucose + ADP <=> beta-D-Glucose 6-phosphate + AMP (R09086, EC 2.7.1.147). Catalysed by ADP-dependent glucokinase: ADPGK.
- alpha-D-Glucose <=> Dextrin. Dextrin + H2O <=> D-Glucose + Dextrin (R01791, EC 3.2.1.10, 3.2.1.3). Catalysed by sucrase-isomaltase: SI (105305949); maltase-glucoamylase: 105291597, MGAM2 (105291649).
- alpha-D-Glucose 6-phosphate <=> alpha-D-Glucose. alpha-D-Glucose 6-phosphate + H2O <=> alpha-D-Glucose + Orthophosphate (R01788, EC 3.1.3.9). Catalysed by glucose-6-phosphatase: G6PC2 (105290741), G6PC3 (105303498), G6PC1 (105306265).
- (Man)1 (Ser/Thr)1 <=> (GlcNAc)1 (Man)1 (Ser/Thr)1. UDP-N-acetyl-D-glucosamine + G13027 <=> UDP + G13026 (R07619, EC 2.4.1.-). Catalysed by beta-1,2-N-acetylglucosaminyltransferase: POMGNT1 (105297142).
- (GlcNAc)1 (Man)1 (Ser/Thr)1 <=> (GlcNAc)2 (Man)1 (Ser/Thr)1. UDP-N-acetyl-D-glucosamine + G13026 <=> UDP + G13028 (R07621, EC 2.4.1.-). Catalysed by mannosyl alpha-1,6-glycoprotein beta-1,6-N-acetyl-glucosaminyltransferase, isozyme B: MGAT5B.
- CTP <=> CMP. CTP + H2O <=> CMP + Diphosphate (R00515, EC 3.6.1.9, 3.6.1.-). Catalysed by ectonucleotide pyrophosphatase/phosphodiesterase family member 1/3: ENPP3, ENPP1; putative bifunctional nucleoside triphosphate pyrophosphatase / methyltransferase: ASMTL (105308000).
- CMP <=> Cytidine. CMP + H2O <=> Cytidine + Orthophosphate (R00511, EC 3.1.3.5, 3.1.3.91). Catalysed by 5'-nucleotidase: 105289824, NT5M, 105294543, 105309667, NT5C1A; 5'-nucleotidase: NT5E; 7-methylguanosine nucleotidase: NT5C3A (105293662), NT5C3B (105306313).
- Cytidine <=> Uridine. Cytidine + H2O <=> Uridine + Ammonia (R01878, EC 3.5.4.5). Catalysed by cytidine deaminase: CDA (105290421); cytidine deaminase: CDADC1 (105298865).
- Malonate <=> Malonyl-CoA. ATP + Malonate + CoA <=> AMP + Diphosphate + Malonyl-CoA (R12300, EC 6.2.1.76, 6.2.1.-). Catalysed by malonyl-CoA/methylmalonyl-CoA synthetase: ACSF3.
- CMP <=> Cytidine. ATP + Cytidine <=> ADP + CMP (R00513, EC 2.7.1.48). Catalysed by uridine kinase: UCK1 (105298683), UCKL1 (105301432), UCK2 (105301518).
- CMP <=> Cytidine. UTP + Cytidine <=> UDP + CMP (R00516). Catalysed by uridine kinase: UCK1, UCKL1, UCK2.
- CMP <=> Cytidine. GTP + Cytidine <=> GDP + CMP (R00517, EC 2.7.1.48). Catalysed by uridine kinase: UCK1, UCKL1, UCK2.
- CMP <=> Cytidine. dATP + Cytidine <=> dADP + CMP (R01548). Catalysed by uridine kinase: UCK1, UCKL1, UCK2.
- CMP <=> Cytidine. dGTP + Cytidine <=> dGDP + CMP (R02091). Catalysed by uridine kinase: UCK1, UCKL1, UCK2.
- CMP <=> Cytidine. dCTP + Cytidine <=> dCDP + CMP (R02371). Catalysed by uridine kinase: UCK1, UCKL1, UCK2.
- CMP <=> Cytidine. dUTP + Cytidine <=> dUDP + CMP (R02372). Catalysed by uridine kinase: UCK1, UCKL1, UCK2.
- CTP <=> CDP. CTP + H2O <=> CDP + Orthophosphate (R00569, EC 3.6.1.5). Catalysed by apyrase: ENTPD3, ENTPD8, ENTPD1.
- CDP <=> CMP. ATP + CMP <=> ADP + CDP (R00512, EC 2.7.4.14). Catalysed by UMP-CMP kinase: CMPK1; UMP-CMP kinase 2, mitochondrial: CMPK2.
- CDP <=> CMP. CDP + H2O <=> CMP + Orthophosphate (R00514, EC 3.6.1.5). Catalysed by apyrase: ENTPD3, ENTPD8, ENTPD1.
- dCTP <=> dCMP. dCTP + H2O <=> dCMP + Diphosphate (R01668, EC 3.6.1.12). Catalysed by dCTP diphosphatase: DCTPP1 (105304534).
- UTP <=> UDP. UTP + H2O <=> UDP + Orthophosphate (R00159, EC 3.6.1.5). Catalysed by apyrase: ENTPD3, ENTPD8, ENTPD1.
- dUDP <=> dUMP. ATP + dUMP <=> ADP + dUDP (R02098, EC 2.7.4.9). Catalysed by dTMP kinase: DTYMK.
- dUMP <=> dCMP. dCMP + H2O <=> dUMP + Ammonia (R01663, EC 3.5.4.12). Catalysed by dCMP deaminase: DCTD (105294721).
- L-Lysine + Biotin <=> Biocytin. Biocytin + H2O <=> Biotin + L-Lysine (R01077, EC 3.5.1.12). Catalysed by biotinidase: 105288551, BTD (111739437).
- D-Proline <=> 1-Pyrroline-2-carboxylate. D-Proline + Oxygen <=> 1-Pyrroline-2-carboxylate + Hydrogen peroxide (R02894, EC 1.4.3.3). Catalysed by D-amino-acid oxidase: DAO.
- Cadaverine <=> 5-Aminopentanal. Cadaverine + H2O + Oxygen <=> 5-Aminopentanal + Ammonia + Hydrogen peroxide (R06740, EC 1.4.3.21). Catalysed by primary-amine oxidase: 105306267, 105306268, 105310750.
- (S)-2,3,4,5-Tetrahydropyridine-2-carboxylate <=> L-Pipecolate. L-Pipecolate + Oxygen <=> (S)-2,3,4,5-Tetrahydropyridine-2-carboxylate + Hydrogen peroxide (R02204, EC 1.5.3.7). Catalysed by sarcosine oxidase / L-pipecolate oxidase: PIPOX.
- L-Serine <=> D-Serine (R00589, EC 5.1.1.18). Catalysed by serine racemase: SRR (105291843).
- L-Serine <=> Dehydroalanine. L-Serine <=> Dehydroalanine + H2O (R00590, EC 4.3.1.17). Catalysed by L-serine/L-threonine ammonia-lyase: SDS, SDSL.
- L-Serine <=> L-Cysteine. L-Serine + Hydrogen sulfide <=> L-Cysteine + H2O (R00891, EC 4.2.1.22). Catalysed by cystathionine beta-synthase: CBS.
- L-Serine <=> 5,10-Methylenetetrahydromethanopterin. L-Serine + 5,6,7,8-Tetrahydromethanopterin <=> 5,10-Methylenetetrahydromethanopterin + Glycine + H2O (R09099, EC 2.1.2.1). Catalysed by glycine hydroxymethyltransferase: SHMT1, SHMT2.
- N-Acetyl-D-glucosamine <=> N-Acetyl-D-mannosamine (R01207, EC 5.1.3.8). Catalysed by N-acylglucosamine 2-epimerase: RENBP (105302525).
- Chitobiose <=> N-Acetyl-D-glucosamine. Chitobiose + H2O <=> 2 N-Acetyl-D-glucosamine (R00022, EC 3.2.1.52). Catalysed by hexosaminidase: HEXB, HEXA.
- Uroporphyrinogen I <=> Coproporphyrinogen I. Uroporphyrinogen I <=> Coproporphyrinogen I + 4 CO2 (R04972, EC 4.1.1.37). Catalysed by uroporphyrinogen decarboxylase: UROD.
- Heme <=> Biliverdin. Heme + 3 [Reduced NADPH---hemoprotein reductase] + 3 Oxygen <=> Biliverdin + CO + Fe2+ + 3 [Oxidized NADPH---hemoprotein reductase] + 3 H2O (R00311, EC 1.14.14.18). Catalysed by heme oxygenase 1: HMOX1 (105311175); heme oxygenase 2: HMOX2 (105303087).
- Heme <=> Cytochrome c. Cytochrome c <=> Apocytochrome c + Heme (R02480, EC 4.4.1.17). Catalysed by cytochrome c heme-lyase: 105293977.
- Heme <=> Heme O. Heme + H2O + trans,trans-Farnesyl diphosphate <=> Heme O + Diphosphate (R07411, EC 2.5.1.141). Catalysed by heme o synthase: 105291280.
- Heme O <=> Heme A. Heme O + H2O + 2 Acceptor <=> Heme A + 2 Reduced acceptor (R07412, EC 1.17.99.9). Catalysed by heme a synthase: COX15 (105304613).
- L-Proline <=> Hydroxyproline. L-Proline + 2-Oxoglutarate + Oxygen <=> Hydroxyproline + Succinate + CO2 (R01252, EC 1.14.11.2). Catalysed by prolyl 4-hydroxylase: P4HA1 (105288839), P4HA2 (105293541), P4HA3 (105303684).
- Hydroxyproline <=> L-1-Pyrroline-3-hydroxy-5-carboxylate. Hydroxyproline + NAD+ <=> L-1-Pyrroline-3-hydroxy-5-carboxylate + NADH + H+ (R03291, EC 1.5.1.2). Catalysed by pyrroline-5-carboxylate reductase: PYCR1, PYCR3, 105310448.
- Hydroxyproline <=> L-1-Pyrroline-3-hydroxy-5-carboxylate. Hydroxyproline + NADP+ <=> L-1-Pyrroline-3-hydroxy-5-carboxylate + NADPH + H+ (R03293, EC 1.5.1.2). Catalysed by pyrroline-5-carboxylate reductase: PYCR1, PYCR3, 105310448.
- Hydroxyproline <=> L-1-Pyrroline-3-hydroxy-5-carboxylate. Hydroxyproline + Quinone <=> L-1-Pyrroline-3-hydroxy-5-carboxylate + Hydroquinone (R03295, EC 1.5.5.3). Catalysed by hydroxyproline dehydrogenase: PRODH2 (105306655).
- alpha-D-Ribose 1-phosphate <=> D-Ribose 5-phosphate (R01057, EC 5.4.2.2, 5.4.2.7). Catalysed by phosphoglucomutase: PGM1; phosphoglucomutase / phosphopentomutase: PGM2.
- UMP <=> UTP. UTP + H2O <=> UMP + Diphosphate (R00662, EC 3.6.1.9, 3.6.1.-). Catalysed by ectonucleotide pyrophosphatase/phosphodiesterase family member 1/3: ENPP3, ENPP1; putative bifunctional nucleoside triphosphate pyrophosphatase / methyltransferase: ASMTL.
- UMP <=> Uridine. UMP + H2O <=> Uridine + Orthophosphate (R00963, EC 3.1.3.5). Catalysed by 5'-nucleotidase: 105289824, NT5M, 105294543, 105309667, NT5C1A; 5'-nucleotidase: NT5E.
- UMP <=> Uridine. UTP + Uridine <=> UDP + UMP (R00967). Catalysed by uridine kinase: UCK1, UCKL1, UCK2.
- UMP <=> Uridine. GTP + Uridine <=> GDP + UMP (R00968, EC 2.7.1.48). Catalysed by uridine kinase: UCK1, UCKL1, UCK2.
- UMP <=> Uridine. ITP + Uridine <=> IDP + UMP (R00970). Catalysed by uridine kinase: UCK1, UCKL1, UCK2.
- UMP <=> Uridine. dGTP + Uridine <=> dGDP + UMP (R01880). Catalysed by uridine kinase: UCK1, UCKL1, UCK2.
- UMP <=> Uridine. dTTP + Uridine <=> dTDP + UMP (R02097). Catalysed by uridine kinase: UCK1, UCKL1, UCK2.
- UMP <=> Uridine. dCTP + Uridine <=> dCDP + UMP (R02327). Catalysed by uridine kinase: UCK1, UCKL1, UCK2.
- UMP <=> Uridine. dUTP + Uridine <=> dUDP + UMP (R02332). Catalysed by uridine kinase: UCK1, UCKL1, UCK2.
- Riboflavin <=> FMN. FMN + H2O <=> Riboflavin + Orthophosphate (R00548, EC 3.1.3.2). Catalysed by tartrate-resistant acid phosphatase type 5: ACP5 (105305635); low molecular weight phosphotyrosine protein phosphatase: ACP1; lysosomal acid phosphatase: ACP2 (105290029).
- FAD <=> FMN. FAD + H2O <=> AMP + FMN (R00160, EC 3.6.1.9). Catalysed by ectonucleotide pyrophosphatase/phosphodiesterase family member 1/3: ENPP3, ENPP1.
- Thiamin diphosphate <=> Thiamin monophosphate. Thiamin diphosphate + H2O <=> Thiamin monophosphate + Orthophosphate (R00615, EC 3.6.1.15). Catalysed by nucleoside-triphosphatase: NTPCR.
- Thiamin diphosphate <=> Thiamin triphosphate. Thiamin triphosphate + H2O <=> Thiamin diphosphate + Orthophosphate (R00618, EC 3.6.1.28). Catalysed by thiamine-triphosphatase: THTPA (105300552).
- Thiamin diphosphate <=> Thiamin triphosphate. Thiamin diphosphate + ADP <=> Thiamin triphosphate + AMP (R11319, EC 2.7.4.3). Catalysed by adenylate kinase: AK5, AK2, AK1, AK4, AK8, AK7, 111747536.
- 1-Phosphatidyl-D-myo-inositol <=> Inositol 1-phosphate. 1-Phosphatidyl-D-myo-inositol + H2O <=> Inositol 1-phosphate + 1,2-Diacyl-sn-glycerol (R03332, EC 3.1.4.11). Catalysed by phosphatidylinositol phospholipase C, gamma-1: PLCG1; phosphatidylinositol phospholipase C, delta: PLCD4, PLCD1, PLCD3; phosphatidylinositol phospholipase C, beta: PLCB2, PLCB3, PLCB4, PLCB1; phosphatidylinositol phospholipase C, gamma-2: PLCG2; phosphatidylinositol phospholipase C, epsilon: PLCE1; phosphatidylinositol phospholipase C, zeta: PLCZ1; phosphatidylinositol phospholipase C, eta: PLCH2, PLCH1.
- Inositol 1-phosphate <=> myo-Inositol. Inositol 1-phosphate + H2O <=> myo-Inositol + Orthophosphate (R01185, EC 3.1.3.25). Catalysed by myo-inositol-1(or 4)-monophosphatase: IMPA1, IMPA2.
- myo-Inositol + CDP-diacylglycerol <=> 1-Phosphatidyl-D-myo-inositol. CDP-diacylglycerol + myo-Inositol <=> CMP + 1-Phosphatidyl-D-myo-inositol (R01802, EC 2.7.8.11). Catalysed by CDP-diacylglycerol--inositol 3-phosphatidyltransferase: CDIPT (105304551).
- 1-Phosphatidyl-D-myo-inositol <=> 1-Phosphatidyl-1D-myo-inositol 3-phosphate. ATP + 1-Phosphatidyl-D-myo-inositol <=> ADP + 1-Phosphatidyl-1D-myo-inositol 3-phosphate (R03362, EC 2.7.1.137, 2.7.1.154). Catalysed by phosphatidylinositol 3-kinase: PIK3C3 (105292883); phosphatidylinositol-4-phosphate 3-kinase: PIK3C2G (105300629), PIK3C2B (105300678), PIK3C2A (105304234).
- 1-Phosphatidyl-D-myo-inositol <=> 1-Phosphatidyl-1D-myo-inositol 3-phosphate. 1-Phosphatidyl-1D-myo-inositol 3-phosphate + H2O <=> 1-Phosphatidyl-D-myo-inositol + Orthophosphate (R03363, EC 3.1.3.64, 3.1.3.67). Catalysed by myotubularin: MTM1 (105307917); phosphatidylinositol-3,4,5-trisphosphate 3-phosphatase and dual-specificity protein phosphatase PTEN: PTEN (105293112).
- 1-Phosphatidyl-D-myo-inositol <=> 1-Phosphatidyl-1D-myo-inositol 4-phosphate. 1-Phosphatidyl-1D-myo-inositol 4-phosphate + H2O <=> 1-Phosphatidyl-D-myo-inositol + Orthophosphate (R11680, EC 3.1.3.-). Catalysed by phosphatidylinositol 4-phosphatase: SACM1L (105290378); phosphatidylinositol 4-phosphatase: INPP5F (105291445).
- 1-Phosphatidyl-1D-myo-inositol 4-phosphate <=> 1-Phosphatidyl-D-myo-inositol 4,5-bisphosphate. 1-Phosphatidyl-D-myo-inositol 4,5-bisphosphate + H2O <=> 1-Phosphatidyl-1D-myo-inositol 4-phosphate + Orthophosphate (R04404, EC 3.1.3.36). Catalysed by inositol polyphosphate 5-phosphatase INPP5B/F: INPP5B (105306390), OCRL (105308304); inositol polyphosphate 5-phosphatase INPP5E: 105298576, 111745540; synaptojanin: SYNJ1 (105301258), SYNJ2 (105303004).
- 1-Phosphatidyl-1D-myo-inositol 4-phosphate <=> 1-Phosphatidyl-1D-myo-inositol 3,4-bisphosphate. ATP + 1-Phosphatidyl-1D-myo-inositol 4-phosphate <=> ADP + 1-Phosphatidyl-1D-myo-inositol 3,4-bisphosphate (R05795, EC 2.7.1.154). Catalysed by phosphatidylinositol-4-phosphate 3-kinase: PIK3C2G, PIK3C2B, PIK3C2A.
- 1-Phosphatidyl-1D-myo-inositol 3,4-bisphosphate <=> 1-Phosphatidyl-1D-myo-inositol 3-phosphate. 1-Phosphatidyl-1D-myo-inositol 3,4-bisphosphate + H2O <=> 1-Phosphatidyl-1D-myo-inositol 3-phosphate + Orthophosphate (R07299, EC 3.1.3.66). Catalysed by inositol polyphosphate-4-phosphatase: INPP4B, INPP4A.
- (GlcN)1 (Ino-P)1 <=> 6-(alpha-D-glucosaminyl)-1D-myo-inositol. G00144 + H2O <=> 6-(alpha-D-glucosaminyl)-1D-myo-inositol + Phosphatidate (R06623, EC 3.1.4.50). Catalysed by glycosylphosphatidylinositol phospholipase D: GPLD1 (105306900).
- (GlcN)1 (Ino(acyl)-P)1 (Man)3 (EtN)1 (P)1 <=> (GlcN)1 (Ino(acyl)-P)1 (Man)4 (EtN)1 (P)1. Dolichyl phosphate D-mannose + G00149 <=> Dolichyl phosphate + G00140 (R07129, EC 2.4.1.-). Catalysed by GPI mannosyltransferase 4: PIGZ (105310168).
- (GlcN)1 (Ino(acyl)-P)1 (Man)4 (EtN)1 (P)1 <=> (GlcN)1 (Ino(acyl)-P)1 (Man)4 (EtN)2 (P)2. Phosphatidylethanolamine + G00140 <=> 1,2-Diacyl-sn-glycerol + G00141 (R05923, EC 2.7.-.-). Catalysed by GPI ethanolamine phosphate transferase 2/3 subunit F: PIGF; GPI ethanolamine phosphate transferase 3 subunit O: PIGO.
- (GlcN)1 (Ino(acyl)-P)1 (Man)4 (EtN)2 (P)2 <=> (GlcN)1 (Ino(acyl)-P)1 (Man)4 (EtN)3 (P)3. Phosphatidylethanolamine + G00141 <=> 1,2-Diacyl-sn-glycerol + G00151 (R05924, EC 2.7.-.-). Catalysed by GPI ethanolamine phosphate transferase 2/3 subunit F: PIGF; ethanolamine phosphate transferase 2 subunit G: PIGG.
- Menaquinone <=> Menaquinol. Menaquinone + H+ + NADH <=> Menaquinol + NAD+ (R02964, EC 1.6.5.2). Catalysed by NAD(P)H dehydrogenase (quinone): NQO1 (105307207).
- 2-Polyprenyl-6-methoxyphenol <=> 2-Polyprenyl-6-methoxy-1,4-benzoquinone. 2-Polyprenyl-6-methoxyphenol + Oxygen <=> 2-Polyprenyl-6-methoxy-1,4-benzoquinone + H2O (R08773, EC 1.14.13.-). Catalysed by 4-hydroxy-3-polyprenylbenzoate 5-hydroxylase / 2-methoxy-6-polyprenylphenol 4-hydroxylase: COQ6.
- 2-Polyprenyl-6-methoxy-1,4-benzoquinone <=> 2-Polyprenyl-3-methyl-6-methoxy-1,4-benzoquinone. 2-Polyprenyl-6-methoxy-1,4-benzoquinone + S-Adenosyl-L-methionine <=> 2-Polyprenyl-3-methyl-6-methoxy-1,4-benzoquinone + S-Adenosyl-L-homocysteine (R08774). Catalysed by 2-methoxy-6-polyprenyl-1,4-benzoquinol methylase: COQ5.
- 2-Polyprenyl-3-methyl-6-methoxy-1,4-benzoquinone <=> 2-Polyprenyl-3-methyl-5-hydroxy-6-methoxy-1,4-benzoquinone. 2-Polyprenyl-3-methyl-6-methoxy-1,4-benzoquinone + Reduced acceptor + Oxygen <=> 2-Polyprenyl-3-methyl-5-hydroxy-6-methoxy-1,4-benzoquinone + Acceptor + H2O (R08775, EC 1.14.13.-). Catalysed by 3-demethoxyubiquinol 3-hydroxylase: COQ7.
- L-Homocysteine <=> L-Methionine. S-Methyl-L-methionine + L-Homocysteine <=> 2 L-Methionine (R11063, EC 2.1.1.10). Catalysed by homocysteine S-methyltransferase: BHMT2 (105303574).
- UDP-glucose <=> D-Glucose 1-phosphate. UDP-glucose + H2O <=> UMP + D-Glucose 1-phosphate (R00287, EC 3.6.1.9). Catalysed by ectonucleotide pyrophosphatase/phosphodiesterase family member 1/3: ENPP3, ENPP1.
- Sucrose <=> D-Glucose + D-Fructose. Sucrose + H2O <=> D-Fructose + D-Glucose (R00801, EC 3.2.1.10, 3.2.1.20, 3.2.1.48). Catalysed by sucrase-isomaltase: SI; maltase-glucoamylase: 105291597, MGAM2; lysosomal alpha-glucosidase: GAA (105305237); neutral alpha-glucosidase C: GANC (105288789).
- D-Glucose 1-phosphate <=> alpha-D-Glucose 1,6-bisphosphate. 3-Phospho-D-glyceroyl phosphate + D-Glucose 1-phosphate <=> 3-Phospho-D-glycerate + alpha-D-Glucose 1,6-bisphosphate (R01660, EC 2.7.1.106). Catalysed by glucose-1,6-bisphosphate synthase: PGM2L1 (105303683).
- alpha,alpha-Trehalose <=> D-Glucose. alpha,alpha-Trehalose + H2O <=> 2 D-Glucose (R00010, EC 3.2.1.28). Catalysed by alpha,alpha-trehalase: TREH (105308843).
- Cellobiose <=> D-Glucose. Cellobiose + H2O <=> 2 D-Glucose (R00306, EC 3.2.1.21). Catalysed by beta-glucosidase: 105295503.
- Cellodextrin <=> Cellobiose. Cellodextrin + (n-2) H2O <=> (n-2) D-Glucose + Cellobiose (R02887, EC 3.2.1.21). Catalysed by beta-glucosidase: 105295503.
- beta-D-Glucoside <=> D-Glucose. beta-D-Glucoside + H2O <=> D-Glucose + ROH (R03527, EC 3.2.1.21). Catalysed by beta-glucosidase: 105295503.
- UDP-glucuronate <=> D-Glucuronate. UDP-glucuronate + H2O <=> UDP + D-Glucuronate (R08615, EC 2.4.1.17). Catalysed by glucuronosyltransferase: 105292447, 105292448, 105292449, 105311385, 105311387, 105311460, 105311695.
- D-Glucuronolactone <=> D-Glucarate. D-Glucuronolactone + NAD+ + 2 H2O <=> D-Glucarate + NADH + H+ (R02957, EC 1.2.1.3). Catalysed by aldehyde dehydrogenase (NAD+): ALDH2, ALDH3A2, ALDH16A1, 105310579; aldehyde dehydrogenase family 9 member A1: ALDH9A1; aldehyde dehydrogenase family 7 member A1: ALDH7A1.
- L-Arabitol <=> L-Arabinose. L-Arabitol + NAD+ <=> L-Arabinose + NADH + H+ (R01758, EC 1.1.1.21). Catalysed by aldehyde reductase: AKR1B1 (105291641).
- L-Arabitol <=> L-Arabinose. L-Arabitol + NADP+ <=> L-Arabinose + NADPH + H+ (R01759, EC 1.1.1.21). Catalysed by aldehyde reductase: AKR1B1.
- (GlcNAc)3 (Man)3 (Asn)1 <=> (GlcNAc)3 (LFuc)1 (Man)3 (Asn)1. GDP-L-fucose + G00014 <=> GDP + G10770 (R09319, EC 2.4.1.68). Catalysed by glycoprotein 6-alpha-L-fucosyltransferase: FUT8.
- Indole-3-acetaldehyde <=> Indole-3-acetate. Indole-3-acetaldehyde + NAD+ + H2O <=> Indole-3-acetate + NADH + H+ (R02678, EC 1.2.1.3). Catalysed by aldehyde dehydrogenase (NAD+): ALDH2, ALDH3A2, ALDH16A1, 105310579; aldehyde dehydrogenase family 9 member A1: ALDH9A1; aldehyde dehydrogenase family 7 member A1: ALDH7A1.
- L-Tryptophan <=> Indolepyruvate. L-Tryptophan + H2O + Oxygen <=> Indolepyruvate + Ammonia + Hydrogen peroxide (R00677, EC 1.4.3.2). Catalysed by L-amino-acid oxidase: IL4I1, 105304057.
- 3,4-Dihydroxyphenylacetaldehyde <=> 3,4-Dihydroxyphenylacetate. 3,4-Dihydroxyphenylacetaldehyde + NAD+ + H2O <=> 3,4-Dihydroxyphenylacetate + NADH + H+ (R03300, EC 1.2.1.5). Catalysed by aldehyde dehydrogenase (NAD(P)+): ALDH3A1, ALDH3B2.
- 3,4-Dihydroxyphenylacetaldehyde <=> 3,4-Dihydroxyphenylacetate. 3,4-Dihydroxyphenylacetaldehyde + NADP+ + H2O <=> 3,4-Dihydroxyphenylacetate + NADPH + H+ (R03302, EC 1.2.1.5). Catalysed by aldehyde dehydrogenase (NAD(P)+): ALDH3A1, ALDH3B2.
- L-Formylkynurenine <=> Formylanthranilate. L-Formylkynurenine + H2O <=> Formylanthranilate + L-Alanine (R03936, EC 3.7.1.3). Catalysed by kynureninase: KYNU.
- Formylanthranilate <=> Anthranilate. Formylanthranilate + H2O <=> Formate + Anthranilate (R00988, EC 3.5.1.9). Catalysed by arylformamidase: AFMID.
- Anthranilate <=> L-Kynurenine. L-Kynurenine + H2O <=> Anthranilate + L-Alanine (R00987, EC 3.7.1.3). Catalysed by kynureninase: KYNU.
